One subsystem of Oscillatoria_formosa_PCC_6407_net_KBase_model (jackmeersman/ComputationalBiologyResearch), a genome-scale metabolic model of Kamptonema formosum PCC 6407: 14 reactions and 12 genes.
The model file names no subsystems; reactions are grouped by the subsystem or pathway that their identifiers have in BiGG, VMH, KEGG or MetaCyc, so a group may be only a fragment of its pathway.

- NADPH + H+ + 1-Hydroxy-2-methyl-2-butenyl 4-diphosphate -> H2O + NADP + DMAPP in the cytosol_0. dimethyallyl diphosphate:NADP+ oxidoreductase (EC 1.17.1.2), encoded by kb|g.32187.CDS.5994.
- Isopentenyldiphosphate <-> DMAPP in the cytosol_0. Isopentenyl-diphosphate delta3-delta2-isomerase (EC 5.3.3.2), encoded by ((kb|g.32187.CDS.1483)) or ((kb|g.32187.CDS.1593)).
- Isopentenyldiphosphate + DMAPP -> PPi + H+ + Geranyldiphosphate in the cytosol_0. Dimethylallyl-diphosphate:isopentenyl-diphosphate (EC 2.5.1.1), encoded by kb|g.32187.CDS.287.
- Isopentenyldiphosphate + Geranyldiphosphate -> PPi + H+ + Farnesyldiphosphate in the cytosol_0. Geranyl-diphosphate:isopentenyl-diphosphate geranyltrans-transferase (EC 2.5.1.10), encoded by ((kb|g.32187.CDS.802)) or ((kb|g.32187.CDS.287)).
- Isopentenyldiphosphate + Farnesyldiphosphate -> PPi + H+ + Geranylgeranyl diphosphate in the cytosol_0. trans trans Farnesyl diphosphate isopentenyl diphosphate farnesyltranstransferase (EC 2.5.1.29), encoded by ((kb|g.32187.CDS.802)) or ((kb|g.32187.CDS.2476)).
- 8 Isopentenyldiphosphate + Farnesyldiphosphate -> 8 PPi + Bactoprenyl diphosphate + 8 H+ in the cytosol_0. Undecaprenyl diphosphate synthase (EC 2.5.1.31), encoded by unknown gene.
- NADP + 2-C-methyl-D-erythritol4-phosphate <-> NADPH + H+ + 1-deoxy-D-xylulose5-phosphate in the cytosol_0. 1-Deoxy-D-xylulose-5-phosphate isomeroreductase (EC 1.1.1.267), encoded by kb|g.32187.CDS.271.
- NADH + H+ + 1-Hydroxy-2-methyl-2-butenyl 4-diphosphate -> H2O + NAD + DMAPP in the cytosol_0. 1-hydroxy-2-methyl-2-(E)-butenyl 4-diphosphate reductase (dmpp) (EC 1.17.1.2), encoded by kb|g.32187.CDS.5994.
- ATP + Mevalonic acid <-> ADP + H+ + 5-phosphomevalonate in the cytosol_0. ATP:(R)-mevalonate 5-phosphotransferase (EC 2.7.1.36), encoded by kb|g.32187.CDS.3929 or kb|g.32187.CDS.5796.
- NADH + H+ + 1-Hydroxy-2-methyl-2-butenyl 4-diphosphate -> H2O + NAD + Isopentenyldiphosphate in the cytosol_0. isopentenyl diphosphate NAD oxidoreductase (EC 1.17.1.2), encoded by kb|g.32187.CDS.5994.
- CTP + 2-C-methyl-D-erythritol4-phosphate <-> PPi + 4--cytidine5-diphospho-2-C-methyl-D-erythritol in the cytosol_0. CTP: 2-C-Methyl-D-erythritol 4-phosphate cytidylyltransferase (EC 2.7.7.60), encoded by kb|g.32187.CDS.1818.
- ATP + 4--cytidine5-diphospho-2-C-methyl-D-erythritol <-> ADP + H+ + 2-phospho-4--cytidine5-diphospho-2-C-methyl-D-erythritol in the cytosol_0. ATP 4 Cytidine 5 diphospho 2 C methyl D erythritol 2 phosphotransferase (EC 2.7.1.148), encoded by kb|g.32187.CDS.4426.
- 2-phospho-4--cytidine5-diphospho-2-C-methyl-D-erythritol <-> CMP + 2-C-methyl-D-erythritol2-4-cyclodiphosphate in the cytosol_0. 2 Phospho 4 cytidine 5 diphospho 2 C methyl D erythritol CMP lyase cyclizing (EC 4.6.1.12), encoded by kb|g.32187.CDS.3165.
- NADPH + H+ + 1-Hydroxy-2-methyl-2-butenyl 4-diphosphate -> H2O + NADP + Isopentenyldiphosphate in the cytosol_0. isopentenyl-diphosphate:NAD(P)+ oxidoreductase (EC 1.17.1.2), encoded by kb|g.32187.CDS.5994.

Subsystem: Terpenoid backbone biosynthesis